One subsystem of EMBL GEMs Helicobacter apodemus MIT 03 7007, a genome-scale metabolic model of Helicobacter apodemus MIT 03 7007: 30 reactions and 19 genes.
The model file names no subsystems; reactions are grouped by the subsystem or pathway that their identifiers have in BiGG, VMH, KEGG or MetaCyc, so a group may be only a fragment of its pathway.

1. 3-deoxy -D-manno-octulosonic -acid 8-phosphate synthase, EC 2.5.1.55
   D-Arabinose 5-phosphate + H2O + Phosphoenolpyruvate => 3-Deoxy-D-manno-octulosonate 8-phosphate + Phosphate  (cytosol)
   Genes: WP_034553383.1

2. 3-deoxy-manno-octulosonate-8-phosphatase, EC 3.1.3.45
   H2O + 3-Deoxy-D-manno-octulosonate 8-phosphate => 3-Deoxy-D-manno-2-octulosonate + Phosphate  (cytosol)
   Genes: WP_034553347.1

3. Sedoheptulose 7-phosphate isomerase, EC 5.3.1.28
   Sedoheptulose 7-phosphate => D-Glycero-D-manno-heptose 7-phosphate  (cytosol)
   Genes: WP_034552922.1

4. D-glycero-D-manno-heptose 7-phosphate kinase
   ATP + D-Glycero-D-manno-heptose 7-phosphate => ADP + D-Glycero-D-manno-heptose 1,7-bisphosphate + H+  (cytosol)
   Genes: WP_034554210.1 or WP_034554754.1

5. D-glycero-D-manno-heptose 1,7-bisphosphate phosphatase
   D-Glycero-D-manno-heptose 1,7-bisphosphate + H2O => D-Glycero-D-manno-heptose 1-phosphate + Phosphate  (cytosol)
   Genes: WP_034553765.1

6. D-glycero-D-manno-hepose 1-phosphate adenyltransferase, EC 2.7.7.70
   ATP + D-Glycero-D-manno-heptose 1-phosphate + H+ => ADP-D-glycero-D-manno-heptose + Diphosphate  (cytosol)
   Genes: WP_034554210.1 or WP_034554754.1

7. ADP-D-glycero-D-manno-heptose epimerase, EC 5.1.3.20
   ADP-D-glycero-D-manno-heptose => ADP-L-glycero-D-manno-heptose  (cytosol)
   Genes: WP_034554755.1

8. Heptosyltransferase I (LPS core synthesis) (glucosediaminyl)
   ADP-L-glycero-D-manno-heptose + KDO(2)-lipid (A) (glucosediaminyl) => ADP + H+ + Heptosyl-kdo2-lipidA (glucosediaminyl)  (cytosol)

9. Heptosyltransferase II (LPS core synthesis) (glucosediaminyl)
   ADP-L-glycero-D-manno-heptose + Heptosyl-kdo2-lipidA (glucosediaminyl) => ADP + H+ + Heptosyl-heptosyl-kdo2-lipidA (glucosediaminyl)  (cytosol)
   Genes: WP_034551998.1

10. Glucosyltransferase (LPS core synthesis) (glucosediamine) (glucosyl-(1->4Hep1)-heptosyl-(1->3)-heptosyl-(1->5)-kdo2-lipidA)
   UDPglucose + Heptosyl-heptosyl-kdo2-lipidA (glucosediaminyl) => H+ + UDP + Glucosyl-heptosyl-heptosyl-kdo2-lipidA (glucosediamine)  (cytosol)
   Genes: WP_084590161.1

11. Heptosyltransferase (LPS core synthesis) (glucosediamine) (heptosyl-(1->3Hep2)-glucosyl-(1->4Hep1)-heptosyl-(1->3)-heptosyl-(1->5)-kdo2-lipidA)
   ADP-L-glycero-D-manno-heptose + Glucosyl-heptosyl-heptosyl-kdo2-lipidA (glucosediamine) => ADP + H+ + Heptosyl-glucosyl-heptosyl-heptosyl-kdo2-lipidA (glucosediamine)  (cytosol)
   Genes: WP_034554262.1

12. Geobacter metallireucens modelified lipid A transport via ABC system (periplasm)
   ATP [cytosol] + H2O [cytosol] + Heptosyl-glucosyl-heptosyl-heptosyl-kdo2-lipidA (glucosediamine) [cytosol] => ADP [cytosol] + H+ [cytosol] + Phosphate [cytosol] + Heptosyl-glucosyl-heptosyl-heptosyl-kdo2-lipidA (glucosediamine) [periplasm]
   Genes: WP_084590183.1

13. 4-amino-4-deoxy-L-arabinotransferase (LPS lipid A modification, periplasmic face of membrane))
   Undecaprenyl phosphate-4-amino-4-deoxy-L-arabinose + Heptosyl-glucosyl-heptosyl-heptosyl-kdo2-lipidA (glucosediamine) => Undecaprenyl phosphate + 4-Amino-4-deoxy-L-arabinose modified core oligosaccharide lipid A (G. metallireducens, variant 2)  (periplasm)

14. G. metallireducens core lipid A transport via ABC system (periplasm to extracellular)
   ATP [cytosol] + H2O [cytosol] + 4-Amino-4-deoxy-L-arabinose modified core oligosaccharide lipid A (G. metallireducens, variant 2) [periplasm] => ADP [cytosol] + H+ [cytosol] + Phosphate [cytosol] + 4-Amino-4-deoxy-L-arabinose modified core oligosaccharide lipid A (G. metallireducens, variant 2) [extracellular space]

15. Undecaprenyl phosphate transport (cytoplasm to periplasm)
   Undecaprenyl phosphate [periplasm] => Undecaprenyl phosphate [cytosol]

16. UDP-N-acetylglucosamine 3-dehydrogenase, NAD-dependent
   NAD+ + UDP-N-acetyl-D-glucosamine <=> H+ + NADH + UDP-2-acetamido-2-deoxy-alpha-D-ribo-hexopyranos-3-ulose  (cytosol)
   Genes: WP_034554087.1

17. UDP-2-acetamido-2-deoxy-alpha-D-ribo-hexopyranos-3-ulose 3-aminotransferase
   L-Glutamate + UDP-2-acetamido-2-deoxy-alpha-D-ribo-hexopyranos-3-ulose <=> 2-Oxoglutarate + UDP-2-N-acetylglucose-2,3-diamine  (cytosol)
   Genes: WP_034554531.1

18. UDP-4''-ketopentose:UDP-4-amino-4-deoxy-L-arabinose aminotransferase, EC 2.6.1.87
   L-Glutamate + UDP-4-keto-pyranose <=> 2-Oxoglutarate + Uridine 5''-diphospho-{beta}-4-deoxy-4-amino-L-arabinose  (cytosol)
   Genes: WP_034553449.1 or WP_034554146.1 or WP_034554309.1

19. UDP-2-N-acetylglucose-2,3-diamine acyltransferase
   (R)-3-Hydroxytetradecanoyl-[acyl-carrier protein] + UDP-2-N-acetylglucose-2,3-diamine <=> Acyl carrier protein + H+ + UDP-3-N-(3-hydroxytetradecanoyl)-2-N-acetylglucosediamine  (cytosol)

20. UDP-3-N-2-N-acetylglucosediamine deacetylase
   H2O + UDP-3-N-(3-hydroxytetradecanoyl)-2-N-acetylglucosediamine => Acetate + UDP-3-N-(3-hydroxytetradecanoyl)-glucose-2,3-diamine  (cytosol)

21. UDP-3-N-(3-hydroxymyristoyl)glucosediamine 2-N-acyltransferase
   (R)-3-Hydroxytetradecanoyl-[acyl-carrier protein] + UDP-3-N-(3-hydroxytetradecanoyl)-glucose-2,3-diamine => Acyl carrier protein + H+ + UDP-2,3-bis(3-hydroxytetradecanoyl)glucosediamine  (cytosol)

22. Lipid A disaccaride synthase (glucosediaminyl)
   2,3-Bis(3-hydroxytetradecanoyl)-beta-D-glucosediamine 1-phosphate + UDP-2,3-bis(3-hydroxytetradecanoyl)glucosediamine => H+ + UDP + Lipid A Disaccharide (glucosediaminyl)  (cytosol)

23. Tetraacyldisaccharide 4'kinase (glucosediaminyl)
   ATP + Lipid A Disaccharide (glucosediaminyl) => ADP + H+ + 2,3,2'3'-Tetrakis(beta-hydroxymyristoyl)-D-glucosaminyl-1,6-beta-D-glucosediaminyl 1,4'-bisphosphate  (cytosol)
   Genes: WP_034553448.1

24. 3-deoxy-D-manno-octulosonic acid transferase (glucosediaminyl)
   CMP-3-deoxy-D-manno-octulosonate + 2,3,2'3'-Tetrakis(beta-hydroxymyristoyl)-D-glucosaminyl-1,6-beta-D-glucosediaminyl 1,4'-bisphosphate => CMP + H+ + KDO-lipid IV(A) (glucosediaminyl)  (cytosol)

25. 3-deoxy-D-manno-octulosonic acid transferase (glucosediaminyl)
   CMP-3-deoxy-D-manno-octulosonate + KDO-lipid IV(A) (glucosediaminyl) => CMP + H+ + KDO(2)-lipid IV(A) (glucosediaminyl)  (cytosol)

26. Endotoxin Synthesis (lauroyl transferase) (glucosediaminyl)
   Dodecanoyl-ACP (n-C12:0ACP) + KDO(2)-lipid IV(A) (glucosediaminyl) => Acyl carrier protein + KDO(2)-lipid IV(A) with laurate (glucosediaminyl)  (cytosol)
   Genes: WP_034554266.1

27. Endotoxin Synthesis (myristoyl transferase) (glucosediaminyl)
   Myristoyl-ACP (n-C14:0ACP) + KDO(2)-lipid IV(A) with laurate (glucosediaminyl) => Acyl carrier protein + KDO(2)-lipid (A) (glucosediaminyl)  (cytosol)

28. UDP-N-2,N-3-di-(3-hydroxyacyl)glucosediamine pyrophosphatase
   H2O + UDP-2,3-bis(3-hydroxytetradecanoyl)glucosediamine => 2 H+ + UMP + 2,3-Bis(3-hydroxytetradecanoyl)-beta-D-glucosediamine 1-phosphate  (cytosol)

29. UDP-glucuronate C-4'' decarboxylase, EC 1.1.1.305
   NAD+ + UDP-D-glucuronate => CO2 + NADH + UDP-4-keto-pyranose  (cytosol)
   Genes: WP_084590212.1

30. Transport (cytoplasm to periplasm)
   Undecaprenyl phosphate-4-amino-4-deoxy-L-arabinose [cytosol] => Undecaprenyl phosphate-4-amino-4-deoxy-L-arabinose [periplasm]

Genes: WP_034554755.1, WP_034554266.1, WP_084590161.1, WP_084590183.1, WP_034554210.1, WP_034554754.1, WP_034553765.1, WP_034551998.1, WP_034554262.1, WP_034553347.1, WP_034553383.1, WP_034552922.1, WP_034553448.1, WP_034554087.1, WP_034554531.1, WP_084590212.1, WP_034553449.1, WP_034554146.1, WP_034554309.1

Subsystem: Lipopolysaccharide Biosynthesis / Recycling